EMBL GEMs Helicobacter canadensis MIT 98 5491: Fatty Acid Metabolism
Organism: Helicobacter canadensis MIT 98 5491
5 reactions.
The model file names no subsystems; reactions are grouped by the subsystem or pathway that their identifiers have in BiGG, VMH, KEGG or MetaCyc, so a group may be only a fragment of its pathway.

reaction | equation | compartment | EC | gene rule | PMID
Fatty acid oxidation (tetradecanoate) | ATP + 7 CoA + 6 FAD + 6 H2O + 6 NAD+ + Tetradecanoate (n-C14:0) -> 7 Acetyl-CoA + AMP + 6 FADH2 + 6 H+ + 6 NADH + Diphosphate | cytosol | - | - | -
FAO10 | ATP + 9 CoA + 7 FAD + 8 H2O + 8 NAD+ + Octadecenoate (n-C18:1) -> 9 Acetyl-CoA + AMP + 7 FADH2 + 8 H+ + 8 NADH + Diphosphate | cytosol | - | - | -
FAO11 | ATP + 8 CoA + 6 FAD + 7 H2O + Hexadecenoate (n-C16:1) + 7 NAD+ -> 8 Acetyl-CoA + AMP + 6 FADH2 + 7 H+ + 7 NADH + Diphosphate | cytosol | - | - | -
Fatty acid oxidation (n-C16:0) | ATP + 8 CoA + 7 FAD + 7 H2O + Hexadecanoate (n-C16:0) + 7 NAD+ -> 8 Acetyl-CoA + AMP + 7 FADH2 + 7 H+ + 7 NADH + Diphosphate | cytosol | - | - | -
Fatty acid oxidation (octadecanoate) | ATP + 9 CoA + 8 FAD + 8 H2O + 8 NAD+ + Octadecanoate (n-C18:0) -> 9 Acetyl-CoA + AMP + 8 FADH2 + 8 H+ + 8 NADH + Diphosphate | cytosol | - | - | -